Model Exported from COBRA Toolbox (medeirosfilho1/Integration-paeruginosa): Exchange and demand reactions
Organism: Pseudomonas aeruginosa PAO1
237 reactions.

Boundary reactions, cytoplasm, closed by default: Meso-2,6-Diaminoheptanedioate; 3-Phospho-D-glycerate; 4-Methyl-5-(2-hydroxyethyl)-thiazole; 5-Methyltetrahydrofolate; PA_core_lipidA; Acetoacetyl-CoA; Acetyl-CoA; ADP C10H12N5O10P2; 2-Oxoglutarate; L-Alanine; algna; AMP C10H12N5O7P; L-Arginine; L-Asparagine; L-Aspartate; ATP C10H12N5O13P3; cdlp_PA; cdlp; CMP C9H12N3O8P; CO2; Coenzyme A; CTP C9H12N3O14P3; L-Cysteine; DAMP C10H12N5O6P; DATP C10H12N5O12P3; DCMP C9H12N3O7P; DCTP C9H12N3O13P3; DGMP C10H12N5O7P; DGTP C10H12N5O13P3; Dihydroxyacetone phosphate; DTMP C10H13N2O8P; DTTP C10H13N2O14P3; D-Erythrose 4-phosphate; D-Fructose 6-phosphate; Octadecanoate (n-C18:0); Hexadecanoate (n-C16:0); Flavin adenine dinucleotide oxidized; Glyceraldehyde 3-phosphate; D-Glucose 6-phosphate; Glycolaldehyde; D-Glucose; L-Glutamine; L-Glutamate; Glycine; Glycerol; Glycogen C6H10O5; GMP C10H12N5O8P; GTP C10H12N5O14P3; H2O; H+; Heme O C49H56FeN4O5; L-Histidine; L-Isoleucine; L-Lactate; L-Leucine; llrhh; L-Lysine; Malonyl CoA C24H33N7O19P3S; L-Methionine; Nicotinamide adenine dinucleotide; Nicotinamide adenine dinucleotide phosphate; Nicotinamide adenine dinucleotide phosphate - reduced; Ammonium; O2; Oxaloacetate; pe_PA; Phosphoenolpyruvate; Peptidoglycan subunit of Escherichia coli; pg_PA; L-Phenylalanine; Protoheme C34H30FeN4O4; Phosphate; Diphosphate; L-Proline; ps_PA; Putrescine; pyo; Pyruvate; Alpha-D-Ribose 5-phosphate; L-Serine; Siroheme C42H36FeN4O16; Sulfate; Spermidine; Succinyl-CoA; L-Threonine; L-Tryptophan; Tetradecanoate (n-C14:0); L-Tyrosine; UDP-N-acetyl-D-glucosamine; UDP-N-acetylmuramate; UDPglucose; UMP C9H11N2O9P; Urea CH4N2O; UTP C9H11N2O15P3; L-Valine.

Boundary reactions, cytoplasm, leaves the system: Undecaprenyl diphosphate.

Boundary reactions, extracellular, leaves the system: 2-Dehydro-D-gluconate; 4-Aminobutanoate; 4-Hydroxybenzoate; 5-Methylthioadenosine; PA_LPS_A; abtn; Acetate; Acetaldehyde; Adenine; Agmatine; 2-Oxoglutarate; ala__B; D-Alanine; L-Alanine; algna; Allantoin; L-Arginine; ascb; L-Asparagine; L-Aspartate; btd__RR; Butanesulfonate C4H9O3S; Calcium; Cadmium; Cellobiose; Choline C5H14NO; Citrate; Chloride; CO2; Co2+; L-Carnitine; Cytosine; Copper; L-Cysteine; L-Cystathionine; dad__5; Ethanesulfonate C2H5O3S; Ethanol; Fe2+; Iron (Fe3+); Fe-enterobactin; Ferrichrome C24H38FeN9O11; N Formyl L methionine C6H10NO3S; D-Fructose; Fumarate; D Glucono 1 5 lactone C6H10O6; Gamma-butyrobetaine; Glycolaldehyde; D-Glucose; D Gluconate C6H11O7; L-Glutamine; D-Glutamate; L-Glutamate; Glutarate; Glycine; Glycine betaine; Glycerol 3-phosphate; Glycerol; Guanine; H2O; H+; Hexadecanoate (n-C16:0); Hexanesulfonate C6H13O3S; L-Histidine; Hypoxanthine; L-Isoleucine; Potassium; L-Lactate; L-Leucine; L-Lysine; D-Malate; L-Malate; maln; D-Mannose; D-Methionine; L-Methionine; Magnesium; Manganese; D-Mannitol; Molybdate; Methanesulfonate; muc; Myristoyl-ACP (n-C14:0ACP); myrt; Nitrogen; Sodium; Ammonium; Nickel; Nitrite; Nitrate; O2; Octadecanoate (n-C18:0); 2-oxohexanedioic acid; L Ornithine C5H13N2O2; Orotate C5H3N2O4; Palmitoyl-ACP (n-C16:0ACP); Peptide C2H4NO2RC2H2NOR; L-Phenylalanine; Phosphate; ppn; pqs; L-Proline; Proline betaine C7H13NO2; Putrescine; Pyruvate; D-Ribose; D-Serine; L-Serine; Sulfate; Spermidine; Succinate; Taurine C2H7NO3S; Thiamin; L-Threonine; Trehalose; L-Tryptophan; L-Tyrosine; Uracil; Urea CH4N2O; L-Valine; Xanthine; D-Xylose; Zinc.

Boundary reactions, extracellular, enters the system: Acetate; Calcium; Chloride; CO2; Co2+; Copper; Fe2+; H2O; H+; Potassium; Magnesium; Manganese; Sodium; Ammonium; O2; Phosphate; Sulfate; Zinc.